Path2Models BMID000000140623: Toluene degradation
Organism: Ruegeria pomeroyi (strain ATCC 700808 / DSM 15171 / DSS-3)
4 reactions and 3 genes.
The model assigns no subsystems; reactions are grouped by the KEGG pathway of their KEGG reaction, so a group may be only a fragment of its pathway. Arrows are two-way because the pipeline did not curate directions.

1. 4-Methylmuconolactone lyase (decyclizing), EC 5.5.1.1, 5.5.1.7
   H(+) + 3-methyl-cis,cis-muconate ⇌ 4-carboxylatomethyl-4-methylbut-2-en-1,4-olide(1-)  (intracellular)
   Genes: SPO3667

2. muconate cycloisomerase, EC 5.5.1.1
   H(+) + 3-methyl-cis,cis-muconate ⇌ 4-carboxylatomethyl-3-methylbut-2-en-1,4-olide(1-)  (intracellular)
   Genes: SPO3667

3. Toluene,NADPH:oxogen oxidoreductase (3-hydroxylating), EC 1.14.13.-
   H2O + 3-phenylphenol + NADP(+) ⇌ H(+) + dioxygen + NADPH + toluene  (intracellular)
   Genes: SPO3112

4. toluene,NADH:oxygen oxidoreductase (1,2-hydroxylating), EC 1.14.12.11
   H(+) + NADH(2-) + dioxygen + toluene ⇌ toluene-cis-1,2-dihydrodiol + NAD(+)  (intracellular)
   Genes: SPO3737